Teichoic acid biosynthesis - Paenibacillus mucilaginosus 3016
KEGG pathway pmq00552
Organism: Paenibacillus mucilaginosus 3016 (Prokaryotes > Bacteria > Bacilli > Paenibacillus)
Genes are placed on KEGG's reference pathway by orthology. The organism may not use every step.
Class: Metabolism > Glycan biosynthesis and metabolism

Reactions:
- di-trans,poly-cis-Undecaprenyl diphosphate => di-trans,poly-cis-Undecaprenyl phosphate. di-trans,poly-cis-Undecaprenyl diphosphate + H2O <=> di-trans,poly-cis-Undecaprenyl phosphate + Orthophosphate (R05627, EC 3.6.1.27). Catalysed by undecaprenyl-diphosphatase: PM3016_2599, PM3016_6971; undecaprenyl-diphosphatase: PM3016_633.
- UDP-N-acetyl-D-glucosamine + di-trans,poly-cis-Undecaprenyl phosphate => N-Acetyl-alpha-D-glucosaminyl-diphospho-ditrans,octacis-undecaprenol. UDP-N-acetyl-D-glucosamine + di-trans,poly-cis-Undecaprenyl phosphate <=> N-Acetyl-alpha-D-glucosaminyl-diphospho-ditrans,octacis-undecaprenol + UMP (R12859, EC 2.7.8.33). Catalysed by UDP-GlcNAc:undecaprenyl-phosphate/decaprenyl-phosphate GlcNAc-1-phosphate transferase: PM3016_81.
- N-Acetyl-alpha-D-glucosaminyl-diphospho-ditrans,octacis-undecaprenol + UDP-N-acetyl-D-mannosamine => N-Acetyl-beta-D-mannosaminyl-(1->4)-N-acetyl-alpha-D-glucosaminyl-diphospho-ditrans,octacis-undecaprenol. UDP-N-acetyl-D-mannosamine + N-Acetyl-alpha-D-glucosaminyl-diphospho-ditrans,octacis-undecaprenol <=> N-Acetyl-beta-D-mannosaminyl-(1->4)-N-acetyl-alpha-D-glucosaminyl-diphospho-ditrans,octacis-undecaprenol + UDP (R06129, EC 2.4.1.187). Catalysed by N-acetylglucosaminyldiphosphoundecaprenol N-acetyl-beta-D-mannosaminyltransferase: PM3016_396.
- UDP-D-glucose + 1,2-Diacyl-sn-glycerol => beta-Glc-DAG. UDP-D-glucose + 1,2-Diacyl-sn-glycerol <=> UDP + beta-Glc-DAG (R12898, EC 2.4.1.315). Catalysed by processive 1,2-diacylglycerol beta-glucosyltransferase: PM3016_312, PM3016_632.
- UDP-D-glucose + beta-Glc-DAG => Glc2-DAG. UDP-D-glucose + beta-Glc-DAG <=> UDP + Glc2-DAG (R12899, EC 2.4.1.315). Catalysed by processive 1,2-diacylglycerol beta-glucosyltransferase: PM3016_312, PM3016_632.

Other genes on the map:
- PM3016_1832: cell envelope-related transcriptional attenuator [K01005; EC 2.7.8.-]
